One subsystem of AGORA 1.03 Lactobacillus paracasei subsp. paracasei 8700:2, a genome-scale metabolic model of Lactobacillus paracasei subsp. paracasei 8700:2: 8 reactions and 9 genes.

reaction | equation | compartment | EC | gene rule | PMID
Citrate Lyase | Citrate → acetate + Oxaloacetate | cytosol | 4.1.3.6 | 537973.8.peg.1733 and 537973.8.peg.1734 and 537973.8.peg.1735 | -
phosphoenolpyruvate carboxykinase | ATP + Oxaloacetate ⇌ ADP + CO2 + Phosphoenolpyruvate | cytosol | - | 537973.8.peg.846 | -
fumarate reductase | 2-Demethylmenaquinol 8 + Fumarate → 2-Demethylmenaquinone 8 + Succinate | cytosol | 1.3.99.1 | 537973.8.peg.2385 | -
succinate dehydrogenase (irreversible) | Ubiquinone-8 + Succinate → Fumarate + Ubiquinol-8 | cytosol | - | 537973.8.peg.2385 | -
fumarate reductase | Fumarate + Ubiquinol-8 → Ubiquinone-8 + Succinate | cytosol | - | - | -
Fumarase | Fumarate + H2O ⇌ (S)-malate(2-) | cytosol | 4.2.1.2 | 537973.8.peg.1898 | -
malic enzyme (NAD) | (S)-malate(2-) + NAD+ → CO2 + NADH + pyruvate | cytosol | 1.1.1.38, 1.1.1.39 | 537973.8.peg.1701 or 537973.8.peg.2672 | -
pyruvate carboxylase | ATP + Bicarbonate + pyruvate → ADP + H+ + Oxaloacetate + phosphate | cytosol | 6.4.1.1 | 537973.8.peg.190 | -

Genes: 537973.8.peg.1733, 537973.8.peg.1734, 537973.8.peg.1735, 537973.8.peg.2385, 537973.8.peg.1898, 537973.8.peg.1701, 537973.8.peg.2672, 537973.8.peg.190, 537973.8.peg.846

Subsystem: Citric acid cycle